One subsystem of Model Exported from COBRA Toolbox (emilpaulitz/PCM), a genome-scale metabolic model of an organism or community that the file does not name: 1530 reactions and 107 genes (part 40 of 60).

1064. photosystem II, EC 1.10.3.9
   2 H2O, water [chloroplast] + 4 H+, proton [chloroplast] + 4 Photon [chloroplast] + 2 Plastoquinone-9 [chloroplast] + 0.00851752 prot_G00277 [chloroplast] + 0.00847227 prot_G00279 [chloroplast] + 0.0043989 prot_G00287 [chloroplast] + 0.00585607 prot_G00307 [chloroplast] + 0.00411388 prot_G00566 [chloroplast] + 0.00354605 prot_G00567 [chloroplast] + 0.00334461 prot_G00915 [chloroplast] + 0.00747528 prot_G01159 [chloroplast] + 0.0106272 prot_G01304 [chloroplast] + 0.0170967 prot_G01604 [chloroplast] + 0.00340117 prot_G01626 [chloroplast] + 0.011025 prot_G01648 [chloroplast] + 0.00884852 prot_G01678 [chloroplast] + 0.0266649 prot_G01705 [chloroplast] + 0.00342562 prot_P56779 [chloroplast] + 0.00150243 prot_P56781 [chloroplast] + 0.0025454 prot_P56782 [chloroplast] + 0.00239724 prot_P56790 [chloroplast] + 0.00163125 prot_P60129 [chloroplast] + 0.00139477 prot_P61839 [chloroplast] + 0.00161446 prot_P62095 [chloroplast] + 0.00152104 prot_P62100 [chloroplast] + 0.00138054 prot_P62109 [chloroplast] + 0.00172321 prot_P62113 [chloroplast] -> O2, oxygen [chloroplast] + 4 H+, proton [thylakoidLumen] + 2 Plastoquinol-9 [chloroplast]
   Genes: ATTaz_0_CG10190 and ATTaz_0_CG10250 and ATTaz_0_CG10360 and ATTaz_0_CG10710 and ATTaz_0_CG10850 and ATTaz_0_1G15460 and ATTaz_0_1G42060 and ATTaz_0_1G59500 and ATTaz_0_1G70150 and ATTaz_0_2G13910 and ATTaz_0_2G29660 and ATTaz_0_3G30370 and ATTaz_0_4G14310 and ATTaz_0_5G64940 and AtCg00070 and AtCg00080 and AtCg00220 and AtCg00300 and AtCg00550 and AtCg00560 and AtCg00570 and AtCg00580 and AtCg00690 and AtCg00700

1065. photosystem II, EC 1.10.3.9
   2 H2O, water [chloroplast] + 4 H+, proton [chloroplast] + 4 Photon [chloroplast] + 2 Plastoquinone-9 [chloroplast] + 0.00847227 prot_G00279 [chloroplast] + 0.0043989 prot_G00287 [chloroplast] + 0.00585607 prot_G00307 [chloroplast] + 0.00411388 prot_G00566 [chloroplast] + 0.00354605 prot_G00567 [chloroplast] + 0.00863284 prot_G00585 [chloroplast] + 0.00334461 prot_G00915 [chloroplast] + 0.00721216 prot_G01119 [chloroplast] + 0.0106272 prot_G01304 [chloroplast] + 0.00340117 prot_G01583 [chloroplast] + 0.0170967 prot_G01604 [chloroplast] + 0.00884852 prot_G01678 [chloroplast] + 0.0118793 prot_G01703 [chloroplast] + 0.0266649 prot_G01705 [chloroplast] + 0.00342562 prot_P56779 [chloroplast] + 0.00150243 prot_P56781 [chloroplast] + 0.0025454 prot_P56782 [chloroplast] + 0.00239724 prot_P56790 [chloroplast] + 0.00163125 prot_P60129 [chloroplast] + 0.00139477 prot_P61839 [chloroplast] + 0.00161446 prot_P62095 [chloroplast] + 0.00152104 prot_P62100 [chloroplast] + 0.00138054 prot_P62109 [chloroplast] + 0.00172321 prot_P62113 [chloroplast] -> O2, oxygen [chloroplast] + 4 H+, proton [thylakoidLumen] + 2 Plastoquinol-9 [chloroplast]
   Genes: ATTaz_0_CG10110 and ATTaz_0_CG10250 and ATTaz_0_CG10360 and ATTaz_0_CG10850 and ATTaz_0_CG11080 and ATTaz_0_1G42060 and ATTaz_0_1G59500 and ATTaz_0_1G70150 and ATTaz_0_2G13910 and ATTaz_0_2G29660 and ATTaz_0_2G29860 and ATTaz_0_3G30370 and ATTaz_0_4G28460 and ATTaz_0_5G64940 and AtCg00070 and AtCg00080 and AtCg00220 and AtCg00300 and AtCg00550 and AtCg00560 and AtCg00570 and AtCg00580 and AtCg00690 and AtCg00700

1066. photosystem II, EC 1.10.3.9
   2 H2O, water [chloroplast] + 4 H+, proton [chloroplast] + 4 Photon [chloroplast] + 2 Plastoquinone-9 [chloroplast] + 0.00851752 prot_G00277 [chloroplast] + 0.00847227 prot_G00279 [chloroplast] + 0.0043989 prot_G00287 [chloroplast] + 0.00585607 prot_G00307 [chloroplast] + 0.00411388 prot_G00566 [chloroplast] + 0.00354605 prot_G00567 [chloroplast] + 0.00334461 prot_G00915 [chloroplast] + 0.00747528 prot_G01159 [chloroplast] + 0.0106272 prot_G01304 [chloroplast] + 0.0170967 prot_G01589 [chloroplast] + 0.011025 prot_G01648 [chloroplast] + 0.00340117 prot_G01676 [chloroplast] + 0.00884852 prot_G01678 [chloroplast] + 0.0266649 prot_G01705 [chloroplast] + 0.00342562 prot_P56779 [chloroplast] + 0.00150243 prot_P56781 [chloroplast] + 0.0025454 prot_P56782 [chloroplast] + 0.00239724 prot_P56790 [chloroplast] + 0.00163125 prot_P60129 [chloroplast] + 0.00139477 prot_P61839 [chloroplast] + 0.00161446 prot_P62095 [chloroplast] + 0.00152104 prot_P62100 [chloroplast] + 0.00138054 prot_P62109 [chloroplast] + 0.00172321 prot_P62113 [chloroplast] -> O2, oxygen [chloroplast] + 4 H+, proton [thylakoidLumen] + 2 Plastoquinol-9 [chloroplast]
   Genes: ATTaz_0_CG10190 and ATTaz_0_CG10250 and ATTaz_0_CG10360 and ATTaz_0_CG10700 and ATTaz_0_CG10860 and ATTaz_0_1G15460 and ATTaz_0_1G42060 and ATTaz_0_1G59500 and ATTaz_0_1G70150 and ATTaz_0_2G13910 and ATTaz_0_2G29660 and ATTaz_0_3G30370 and ATTaz_0_4G14310 and ATTaz_0_5G64940 and AtCg00070 and AtCg00080 and AtCg00220 and AtCg00300 and AtCg00550 and AtCg00560 and AtCg00570 and AtCg00580 and AtCg00690 and AtCg00700

1067. photosystem II, EC 1.10.3.9
   2 H2O, water [chloroplast] + 4 H+, proton [chloroplast] + 4 Photon [chloroplast] + 2 Plastoquinone-9 [chloroplast] + 0.00851752 prot_G00277 [chloroplast] + 0.00847227 prot_G00279 [chloroplast] + 0.0043989 prot_G00287 [chloroplast] + 0.00585607 prot_G00307 [chloroplast] + 0.00411388 prot_G00566 [chloroplast] + 0.00354605 prot_G00567 [chloroplast] + 0.00334461 prot_G00915 [chloroplast] + 0.00747528 prot_G01159 [chloroplast] + 0.0106272 prot_G01304 [chloroplast] + 0.00340117 prot_G01624 [chloroplast] + 0.011025 prot_G01648 [chloroplast] + 0.00884852 prot_G01678 [chloroplast] + 0.0266649 prot_G01705 [chloroplast] + 0.0170967 prot_G01706 [chloroplast] + 0.00342562 prot_P56779 [chloroplast] + 0.00150243 prot_P56781 [chloroplast] + 0.0025454 prot_P56782 [chloroplast] + 0.00239724 prot_P56790 [chloroplast] + 0.00163125 prot_P60129 [chloroplast] + 0.00139477 prot_P61839 [chloroplast] + 0.00161446 prot_P62095 [chloroplast] + 0.00152104 prot_P62100 [chloroplast] + 0.00138054 prot_P62109 [chloroplast] + 0.00172321 prot_P62113 [chloroplast] -> O2, oxygen [chloroplast] + 4 H+, proton [thylakoidLumen] + 2 Plastoquinol-9 [chloroplast]
   Genes: ATTaz_0_CG10190 and ATTaz_0_CG10250 and ATTaz_0_CG10360 and ATTaz_0_CG10570 and ATTaz_0_CG10990 and ATTaz_0_1G15460 and ATTaz_0_1G42060 and ATTaz_0_1G59500 and ATTaz_0_1G70150 and ATTaz_0_2G13910 and ATTaz_0_2G29660 and ATTaz_0_3G30370 and ATTaz_0_4G14310 and ATTaz_0_5G64940 and AtCg00070 and AtCg00080 and AtCg00220 and AtCg00300 and AtCg00550 and AtCg00560 and AtCg00570 and AtCg00580 and AtCg00690 and AtCg00700

1068. photosystem II, EC 1.10.3.9
   2 H2O, water [chloroplast] + 4 H+, proton [chloroplast] + 4 Photon [chloroplast] + 2 Plastoquinone-9 [chloroplast] + 0.00851752 prot_G00277 [chloroplast] + 0.00847227 prot_G00279 [chloroplast] + 0.0043989 prot_G00287 [chloroplast] + 0.00585607 prot_G00307 [chloroplast] + 0.00411388 prot_G00566 [chloroplast] + 0.00354605 prot_G00567 [chloroplast] + 0.00334461 prot_G00915 [chloroplast] + 0.00747528 prot_G01159 [chloroplast] + 0.0106272 prot_G01304 [chloroplast] + 0.0170967 prot_G01597 [chloroplast] + 0.011025 prot_G01648 [chloroplast] + 0.00884852 prot_G01678 [chloroplast] + 0.00340117 prot_G01683 [chloroplast] + 0.0266649 prot_G01705 [chloroplast] + 0.00342562 prot_P56779 [chloroplast] + 0.00150243 prot_P56781 [chloroplast] + 0.0025454 prot_P56782 [chloroplast] + 0.00239724 prot_P56790 [chloroplast] + 0.00163125 prot_P60129 [chloroplast] + 0.00139477 prot_P61839 [chloroplast] + 0.00161446 prot_P62095 [chloroplast] + 0.00152104 prot_P62100 [chloroplast] + 0.00138054 prot_P62109 [chloroplast] + 0.00172321 prot_P62113 [chloroplast] -> O2, oxygen [chloroplast] + 4 H+, proton [thylakoidLumen] + 2 Plastoquinol-9 [chloroplast]
   Genes: ATTaz_0_CG10190 and ATTaz_0_CG10250 and ATTaz_0_CG10360 and ATTaz_0_CG10560 and ATTaz_0_CG11000 and ATTaz_0_1G15460 and ATTaz_0_1G42060 and ATTaz_0_1G59500 and ATTaz_0_1G70150 and ATTaz_0_2G13910 and ATTaz_0_2G29660 and ATTaz_0_3G30370 and ATTaz_0_4G14310 and ATTaz_0_5G64940 and AtCg00070 and AtCg00080 and AtCg00220 and AtCg00300 and AtCg00550 and AtCg00560 and AtCg00570 and AtCg00580 and AtCg00690 and AtCg00700

1069. photosystem II, EC 1.10.3.9
   2 H2O, water [chloroplast] + 4 H+, proton [chloroplast] + 4 Photon [chloroplast] + 2 Plastoquinone-9 [chloroplast] + 0.00851752 prot_G00277 [chloroplast] + 0.00847227 prot_G00279 [chloroplast] + 0.0043989 prot_G00287 [chloroplast] + 0.00585607 prot_G00307 [chloroplast] + 0.00411388 prot_G00566 [chloroplast] + 0.00354605 prot_G00567 [chloroplast] + 0.00334461 prot_G00915 [chloroplast] + 0.00747528 prot_G01159 [chloroplast] + 0.0106272 prot_G01304 [chloroplast] + 0.00340117 prot_G01583 [chloroplast] + 0.0170967 prot_G01597 [chloroplast] + 0.00884852 prot_G01678 [chloroplast] + 0.0118793 prot_G01703 [chloroplast] + 0.0266649 prot_G01705 [chloroplast] + 0.00342562 prot_P56779 [chloroplast] + 0.00150243 prot_P56781 [chloroplast] + 0.0025454 prot_P56782 [chloroplast] + 0.00239724 prot_P56790 [chloroplast] + 0.00163125 prot_P60129 [chloroplast] + 0.00139477 prot_P61839 [chloroplast] + 0.00161446 prot_P62095 [chloroplast] + 0.00152104 prot_P62100 [chloroplast] + 0.00138054 prot_P62109 [chloroplast] + 0.00172321 prot_P62113 [chloroplast] -> O2, oxygen [chloroplast] + 4 H+, proton [thylakoidLumen] + 2 Plastoquinol-9 [chloroplast]
   Genes: ATTaz_0_CG10110 and ATTaz_0_CG10250 and ATTaz_0_CG10360 and ATTaz_0_CG10560 and ATTaz_0_CG11080 and ATTaz_0_1G15460 and ATTaz_0_1G42060 and ATTaz_0_1G59500 and ATTaz_0_1G70150 and ATTaz_0_2G13910 and ATTaz_0_2G29660 and ATTaz_0_3G30370 and ATTaz_0_4G14310 and ATTaz_0_5G64940 and AtCg00070 and AtCg00080 and AtCg00220 and AtCg00300 and AtCg00550 and AtCg00560 and AtCg00570 and AtCg00580 and AtCg00690 and AtCg00700

1070. photosystem II, EC 1.10.3.9
   2 H2O, water [chloroplast] + 4 H+, proton [chloroplast] + 4 Photon [chloroplast] + 2 Plastoquinone-9 [chloroplast] + 0.00851752 prot_G00277 [chloroplast] + 0.00847227 prot_G00279 [chloroplast] + 0.0043989 prot_G00287 [chloroplast] + 0.00585607 prot_G00307 [chloroplast] + 0.00411388 prot_G00566 [chloroplast] + 0.00354605 prot_G00567 [chloroplast] + 0.00334461 prot_G00915 [chloroplast] + 0.00747528 prot_G01159 [chloroplast] + 0.0106272 prot_G01304 [chloroplast] + 0.00340117 prot_G01583 [chloroplast] + 0.0170967 prot_G01597 [chloroplast] + 0.0118793 prot_G01641 [chloroplast] + 0.0266649 prot_G01705 [chloroplast] + 0.0114665 prot_G01724 [chloroplast] + 0.00342562 prot_P56779 [chloroplast] + 0.00150243 prot_P56781 [chloroplast] + 0.0025454 prot_P56782 [chloroplast] + 0.00239724 prot_P56790 [chloroplast] + 0.00163125 prot_P60129 [chloroplast] + 0.00139477 prot_P61839 [chloroplast] + 0.00161446 prot_P62095 [chloroplast] + 0.00152104 prot_P62100 [chloroplast] + 0.00138054 prot_P62109 [chloroplast] + 0.00172321 prot_P62113 [chloroplast] -> O2, oxygen [chloroplast] + 4 H+, proton [thylakoidLumen] + 2 Plastoquinol-9 [chloroplast]
   Genes: ATTaz_0_CG10050 and ATTaz_0_CG10310 and ATTaz_0_CG10360 and ATTaz_0_CG10560 and ATTaz_0_CG11080 and ATTaz_0_1G15460 and ATTaz_0_1G42060 and ATTaz_0_1G59500 and ATTaz_0_1G70150 and ATTaz_0_2G13910 and ATTaz_0_2G29660 and ATTaz_0_3G30370 and ATTaz_0_4G14310 and ATTaz_0_5G64940 and AtCg00070 and AtCg00080 and AtCg00220 and AtCg00300 and AtCg00550 and AtCg00560 and AtCg00570 and AtCg00580 and AtCg00690 and AtCg00700

1071. photosystem II, EC 1.10.3.9
   2 H2O, water [chloroplast] + 4 H+, proton [chloroplast] + 4 Photon [chloroplast] + 2 Plastoquinone-9 [chloroplast] + 0.00851752 prot_G00277 [chloroplast] + 0.00847227 prot_G00279 [chloroplast] + 0.0043989 prot_G00287 [chloroplast] + 0.00585607 prot_G00307 [chloroplast] + 0.00411388 prot_G00566 [chloroplast] + 0.00354605 prot_G00567 [chloroplast] + 0.00334461 prot_G00915 [chloroplast] + 0.00747528 prot_G01159 [chloroplast] + 0.0106272 prot_G01304 [chloroplast] + 0.00340117 prot_G01626 [chloroplast] + 0.0118793 prot_G01641 [chloroplast] + 0.00884852 prot_G01678 [chloroplast] + 0.0266649 prot_G01705 [chloroplast] + 0.0170967 prot_G01706 [chloroplast] + 0.00342562 prot_P56779 [chloroplast] + 0.00150243 prot_P56781 [chloroplast] + 0.0025454 prot_P56782 [chloroplast] + 0.00239724 prot_P56790 [chloroplast] + 0.00163125 prot_P60129 [chloroplast] + 0.00139477 prot_P61839 [chloroplast] + 0.00161446 prot_P62095 [chloroplast] + 0.00152104 prot_P62100 [chloroplast] + 0.00138054 prot_P62109 [chloroplast] + 0.00172321 prot_P62113 [chloroplast] -> O2, oxygen [chloroplast] + 4 H+, proton [thylakoidLumen] + 2 Plastoquinol-9 [chloroplast]
   Genes: ATTaz_0_CG10050 and ATTaz_0_CG10250 and ATTaz_0_CG10360 and ATTaz_0_CG10710 and ATTaz_0_CG10990 and ATTaz_0_1G15460 and ATTaz_0_1G42060 and ATTaz_0_1G59500 and ATTaz_0_1G70150 and ATTaz_0_2G13910 and ATTaz_0_2G29660 and ATTaz_0_3G30370 and ATTaz_0_4G14310 and ATTaz_0_5G64940 and AtCg00070 and AtCg00080 and AtCg00220 and AtCg00300 and AtCg00550 and AtCg00560 and AtCg00570 and AtCg00580 and AtCg00690 and AtCg00700

1072. photosystem II, EC 1.10.3.9
   2 H2O, water [chloroplast] + 4 H+, proton [chloroplast] + 4 Photon [chloroplast] + 2 Plastoquinone-9 [chloroplast] + 0.00851752 prot_G00277 [chloroplast] + 0.00847227 prot_G00279 [chloroplast] + 0.0043989 prot_G00287 [chloroplast] + 0.00585607 prot_G00307 [chloroplast] + 0.00411388 prot_G00566 [chloroplast] + 0.00354605 prot_G00567 [chloroplast] + 0.00334461 prot_G00915 [chloroplast] + 0.00747528 prot_G01159 [chloroplast] + 0.0106272 prot_G01304 [chloroplast] + 0.0170967 prot_G01589 [chloroplast] + 0.0118793 prot_G01641 [chloroplast] + 0.00884852 prot_G01678 [chloroplast] + 0.00340117 prot_G01683 [chloroplast] + 0.0266649 prot_G01705 [chloroplast] + 0.00342562 prot_P56779 [chloroplast] + 0.00150243 prot_P56781 [chloroplast] + 0.0025454 prot_P56782 [chloroplast] + 0.00239724 prot_P56790 [chloroplast] + 0.00163125 prot_P60129 [chloroplast] + 0.00139477 prot_P61839 [chloroplast] + 0.00161446 prot_P62095 [chloroplast] + 0.00152104 prot_P62100 [chloroplast] + 0.00138054 prot_P62109 [chloroplast] + 0.00172321 prot_P62113 [chloroplast] -> O2, oxygen [chloroplast] + 4 H+, proton [thylakoidLumen] + 2 Plastoquinol-9 [chloroplast]
   Genes: ATTaz_0_CG10050 and ATTaz_0_CG10250 and ATTaz_0_CG10360 and ATTaz_0_CG10700 and ATTaz_0_CG11000 and ATTaz_0_1G15460 and ATTaz_0_1G42060 and ATTaz_0_1G59500 and ATTaz_0_1G70150 and ATTaz_0_2G13910 and ATTaz_0_2G29660 and ATTaz_0_3G30370 and ATTaz_0_4G14310 and ATTaz_0_5G64940 and AtCg00070 and AtCg00080 and AtCg00220 and AtCg00300 and AtCg00550 and AtCg00560 and AtCg00570 and AtCg00580 and AtCg00690 and AtCg00700

1073. photosystem II, EC 1.10.3.9
   2 H2O, water [chloroplast] + 4 H+, proton [chloroplast] + 4 Photon [chloroplast] + 2 Plastoquinone-9 [chloroplast] + 0.00851752 prot_G00277 [chloroplast] + 0.00847227 prot_G00279 [chloroplast] + 0.0043989 prot_G00287 [chloroplast] + 0.00585607 prot_G00307 [chloroplast] + 0.00411388 prot_G00566 [chloroplast] + 0.00354605 prot_G00567 [chloroplast] + 0.00334461 prot_G00915 [chloroplast] + 0.00747528 prot_G01159 [chloroplast] + 0.0106272 prot_G01304 [chloroplast] + 0.0170967 prot_G01604 [chloroplast] + 0.00340117 prot_G01626 [chloroplast] + 0.0118793 prot_G01703 [chloroplast] + 0.0266649 prot_G01705 [chloroplast] + 0.0114665 prot_G01724 [chloroplast] + 0.00342562 prot_P56779 [chloroplast] + 0.00150243 prot_P56781 [chloroplast] + 0.0025454 prot_P56782 [chloroplast] + 0.00239724 prot_P56790 [chloroplast] + 0.00163125 prot_P60129 [chloroplast] + 0.00139477 prot_P61839 [chloroplast] + 0.00161446 prot_P62095 [chloroplast] + 0.00152104 prot_P62100 [chloroplast] + 0.00138054 prot_P62109 [chloroplast] + 0.00172321 prot_P62113 [chloroplast] -> O2, oxygen [chloroplast] + 4 H+, proton [thylakoidLumen] + 2 Plastoquinol-9 [chloroplast]
   Genes: ATTaz_0_CG10110 and ATTaz_0_CG10310 and ATTaz_0_CG10360 and ATTaz_0_CG10710 and ATTaz_0_CG10850 and ATTaz_0_1G15460 and ATTaz_0_1G42060 and ATTaz_0_1G59500 and ATTaz_0_1G70150 and ATTaz_0_2G13910 and ATTaz_0_2G29660 and ATTaz_0_3G30370 and ATTaz_0_4G14310 and ATTaz_0_5G64940 and AtCg00070 and AtCg00080 and AtCg00220 and AtCg00300 and AtCg00550 and AtCg00560 and AtCg00570 and AtCg00580 and AtCg00690 and AtCg00700

1074. photosystem II, EC 1.10.3.9
   2 H2O, water [chloroplast] + 4 H+, proton [chloroplast] + 4 Photon [chloroplast] + 2 Plastoquinone-9 [chloroplast] + 0.00851752 prot_G00277 [chloroplast] + 0.00847227 prot_G00279 [chloroplast] + 0.0043989 prot_G00287 [chloroplast] + 0.00585607 prot_G00307 [chloroplast] + 0.00411388 prot_G00566 [chloroplast] + 0.00354605 prot_G00567 [chloroplast] + 0.00334461 prot_G00915 [chloroplast] + 0.00747528 prot_G01159 [chloroplast] + 0.0106272 prot_G01304 [chloroplast] + 0.0170967 prot_G01589 [chloroplast] + 0.00340117 prot_G01676 [chloroplast] + 0.0118793 prot_G01703 [chloroplast] + 0.0266649 prot_G01705 [chloroplast] + 0.0114665 prot_G01724 [chloroplast] + 0.00342562 prot_P56779 [chloroplast] + 0.00150243 prot_P56781 [chloroplast] + 0.0025454 prot_P56782 [chloroplast] + 0.00239724 prot_P56790 [chloroplast] + 0.00163125 prot_P60129 [chloroplast] + 0.00139477 prot_P61839 [chloroplast] + 0.00161446 prot_P62095 [chloroplast] + 0.00152104 prot_P62100 [chloroplast] + 0.00138054 prot_P62109 [chloroplast] + 0.00172321 prot_P62113 [chloroplast] -> O2, oxygen [chloroplast] + 4 H+, proton [thylakoidLumen] + 2 Plastoquinol-9 [chloroplast]
   Genes: ATTaz_0_CG10110 and ATTaz_0_CG10310 and ATTaz_0_CG10360 and ATTaz_0_CG10700 and ATTaz_0_CG10860 and ATTaz_0_1G15460 and ATTaz_0_1G42060 and ATTaz_0_1G59500 and ATTaz_0_1G70150 and ATTaz_0_2G13910 and ATTaz_0_2G29660 and ATTaz_0_3G30370 and ATTaz_0_4G14310 and ATTaz_0_5G64940 and AtCg00070 and AtCg00080 and AtCg00220 and AtCg00300 and AtCg00550 and AtCg00560 and AtCg00570 and AtCg00580 and AtCg00690 and AtCg00700

1075. photosystem II, EC 1.10.3.9
   2 H2O, water [chloroplast] + 4 H+, proton [chloroplast] + 4 Photon [chloroplast] + 2 Plastoquinone-9 [chloroplast] + 0.00851752 prot_G00277 [chloroplast] + 0.00847227 prot_G00279 [chloroplast] + 0.0043989 prot_G00287 [chloroplast] + 0.00585607 prot_G00307 [chloroplast] + 0.00411388 prot_G00566 [chloroplast] + 0.00354605 prot_G00567 [chloroplast] + 0.00334461 prot_G00915 [chloroplast] + 0.00747528 prot_G01159 [chloroplast] + 0.0106272 prot_G01304 [chloroplast] + 0.00340117 prot_G01624 [chloroplast] + 0.0118793 prot_G01703 [chloroplast] + 0.0266649 prot_G01705 [chloroplast] + 0.0170967 prot_G01706 [chloroplast] + 0.0114665 prot_G01724 [chloroplast] + 0.00342562 prot_P56779 [chloroplast] + 0.00150243 prot_P56781 [chloroplast] + 0.0025454 prot_P56782 [chloroplast] + 0.00239724 prot_P56790 [chloroplast] + 0.00163125 prot_P60129 [chloroplast] + 0.00139477 prot_P61839 [chloroplast] + 0.00161446 prot_P62095 [chloroplast] + 0.00152104 prot_P62100 [chloroplast] + 0.00138054 prot_P62109 [chloroplast] + 0.00172321 prot_P62113 [chloroplast] -> O2, oxygen [chloroplast] + 4 H+, proton [thylakoidLumen] + 2 Plastoquinol-9 [chloroplast]
   Genes: ATTaz_0_CG10110 and ATTaz_0_CG10310 and ATTaz_0_CG10360 and ATTaz_0_CG10570 and ATTaz_0_CG10990 and ATTaz_0_1G15460 and ATTaz_0_1G42060 and ATTaz_0_1G59500 and ATTaz_0_1G70150 and ATTaz_0_2G13910 and ATTaz_0_2G29660 and ATTaz_0_3G30370 and ATTaz_0_4G14310 and ATTaz_0_5G64940 and AtCg00070 and AtCg00080 and AtCg00220 and AtCg00300 and AtCg00550 and AtCg00560 and AtCg00570 and AtCg00580 and AtCg00690 and AtCg00700

1076. photosystem II, EC 1.10.3.9
   2 H2O, water [chloroplast] + 4 H+, proton [chloroplast] + 4 Photon [chloroplast] + 2 Plastoquinone-9 [chloroplast] + 0.00847227 prot_G00279 [chloroplast] + 0.0043989 prot_G00287 [chloroplast] + 0.00585607 prot_G00307 [chloroplast] + 0.00411388 prot_G00566 [chloroplast] + 0.00354605 prot_G00567 [chloroplast] + 0.00863284 prot_G00585 [chloroplast] + 0.00334461 prot_G00915 [chloroplast] + 0.00721216 prot_G01119 [chloroplast] + 0.0106272 prot_G01304 [chloroplast] + 0.00340117 prot_G01583 [chloroplast] + 0.0170967 prot_G01604 [chloroplast] + 0.0118793 prot_G01641 [chloroplast] + 0.0266649 prot_G01705 [chloroplast] + 0.0114665 prot_G01724 [chloroplast] + 0.00342562 prot_P56779 [chloroplast] + 0.00150243 prot_P56781 [chloroplast] + 0.0025454 prot_P56782 [chloroplast] + 0.00239724 prot_P56790 [chloroplast] + 0.00163125 prot_P60129 [chloroplast] + 0.00139477 prot_P61839 [chloroplast] + 0.00161446 prot_P62095 [chloroplast] + 0.00152104 prot_P62100 [chloroplast] + 0.00138054 prot_P62109 [chloroplast] + 0.00172321 prot_P62113 [chloroplast] -> O2, oxygen [chloroplast] + 4 H+, proton [thylakoidLumen] + 2 Plastoquinol-9 [chloroplast]
   Genes: ATTaz_0_CG10050 and ATTaz_0_CG10310 and ATTaz_0_CG10360 and ATTaz_0_CG10850 and ATTaz_0_CG11080 and ATTaz_0_1G42060 and ATTaz_0_1G59500 and ATTaz_0_1G70150 and ATTaz_0_2G13910 and ATTaz_0_2G29660 and ATTaz_0_2G29860 and ATTaz_0_3G30370 and ATTaz_0_4G28460 and ATTaz_0_5G64940 and AtCg00070 and AtCg00080 and AtCg00220 and AtCg00300 and AtCg00550 and AtCg00560 and AtCg00570 and AtCg00580 and AtCg00690 and AtCg00700

1077. photosystem II, EC 1.10.3.9
   2 H2O, water [chloroplast] + 4 H+, proton [chloroplast] + 4 Photon [chloroplast] + 2 Plastoquinone-9 [chloroplast] + 0.00851752 prot_G00277 [chloroplast] + 0.00847227 prot_G00279 [chloroplast] + 0.0043989 prot_G00287 [chloroplast] + 0.00585607 prot_G00307 [chloroplast] + 0.00411388 prot_G00566 [chloroplast] + 0.00354605 prot_G00567 [chloroplast] + 0.00334461 prot_G00915 [chloroplast] + 0.00747528 prot_G01159 [chloroplast] + 0.0106272 prot_G01304 [chloroplast] + 0.0170967 prot_G01597 [chloroplast] + 0.00340117 prot_G01683 [chloroplast] + 0.0118793 prot_G01703 [chloroplast] + 0.0266649 prot_G01705 [chloroplast] + 0.0114665 prot_G01724 [chloroplast] + 0.00342562 prot_P56779 [chloroplast] + 0.00150243 prot_P56781 [chloroplast] + 0.0025454 prot_P56782 [chloroplast] + 0.00239724 prot_P56790 [chloroplast] + 0.00163125 prot_P60129 [chloroplast] + 0.00139477 prot_P61839 [chloroplast] + 0.00161446 prot_P62095 [chloroplast] + 0.00152104 prot_P62100 [chloroplast] + 0.00138054 prot_P62109 [chloroplast] + 0.00172321 prot_P62113 [chloroplast] -> O2, oxygen [chloroplast] + 4 H+, proton [thylakoidLumen] + 2 Plastoquinol-9 [chloroplast]
   Genes: ATTaz_0_CG10110 and ATTaz_0_CG10310 and ATTaz_0_CG10360 and ATTaz_0_CG10560 and ATTaz_0_CG11000 and ATTaz_0_1G15460 and ATTaz_0_1G42060 and ATTaz_0_1G59500 and ATTaz_0_1G70150 and ATTaz_0_2G13910 and ATTaz_0_2G29660 and ATTaz_0_3G30370 and ATTaz_0_4G14310 and ATTaz_0_5G64940 and AtCg00070 and AtCg00080 and AtCg00220 and AtCg00300 and AtCg00550 and AtCg00560 and AtCg00570 and AtCg00580 and AtCg00690 and AtCg00700

1078. photosystem II, EC 1.10.3.9
   2 H2O, water [chloroplast] + 4 H+, proton [chloroplast] + 4 Photon [chloroplast] + 2 Plastoquinone-9 [chloroplast] + 0.00851752 prot_G00277 [chloroplast] + 0.00847227 prot_G00279 [chloroplast] + 0.0043989 prot_G00287 [chloroplast] + 0.00585607 prot_G00307 [chloroplast] + 0.00411388 prot_G00566 [chloroplast] + 0.00354605 prot_G00567 [chloroplast] + 0.00334461 prot_G00915 [chloroplast] + 0.00747528 prot_G01159 [chloroplast] + 0.0106272 prot_G01304 [chloroplast] + 0.00340117 prot_G01583 [chloroplast] + 0.0170967 prot_G01597 [chloroplast] + 0.0118793 prot_G01641 [chloroplast] + 0.00884852 prot_G01678 [chloroplast] + 0.0266649 prot_G01705 [chloroplast] + 0.00342562 prot_P56779 [chloroplast] + 0.00150243 prot_P56781 [chloroplast] + 0.0025454 prot_P56782 [chloroplast] + 0.00239724 prot_P56790 [chloroplast] + 0.00163125 prot_P60129 [chloroplast] + 0.00139477 prot_P61839 [chloroplast] + 0.00161446 prot_P62095 [chloroplast] + 0.00152104 prot_P62100 [chloroplast] + 0.00138054 prot_P62109 [chloroplast] + 0.00172321 prot_P62113 [chloroplast] -> O2, oxygen [chloroplast] + 4 H+, proton [thylakoidLumen] + 2 Plastoquinol-9 [chloroplast]
   Genes: ATTaz_0_CG10050 and ATTaz_0_CG10250 and ATTaz_0_CG10360 and ATTaz_0_CG10560 and ATTaz_0_CG11080 and ATTaz_0_1G15460 and ATTaz_0_1G42060 and ATTaz_0_1G59500 and ATTaz_0_1G70150 and ATTaz_0_2G13910 and ATTaz_0_2G29660 and ATTaz_0_3G30370 and ATTaz_0_4G14310 and ATTaz_0_5G64940 and AtCg00070 and AtCg00080 and AtCg00220 and AtCg00300 and AtCg00550 and AtCg00560 and AtCg00570 and AtCg00580 and AtCg00690 and AtCg00700

1079. photosystem II, EC 1.10.3.9
   2 H2O, water [chloroplast] + 4 H+, proton [chloroplast] + 4 Photon [chloroplast] + 2 Plastoquinone-9 [chloroplast] + 0.00851752 prot_G00277 [chloroplast] + 0.00847227 prot_G00279 [chloroplast] + 0.0043989 prot_G00287 [chloroplast] + 0.00585607 prot_G00307 [chloroplast] + 0.00411388 prot_G00566 [chloroplast] + 0.00354605 prot_G00567 [chloroplast] + 0.00334461 prot_G00915 [chloroplast] + 0.00747528 prot_G01159 [chloroplast] + 0.0106272 prot_G01304 [chloroplast] + 0.0170967 prot_G01604 [chloroplast] + 0.00340117 prot_G01624 [chloroplast] + 0.011025 prot_G01648 [chloroplast] + 0.0266649 prot_G01705 [chloroplast] + 0.0114665 prot_G01724 [chloroplast] + 0.00342562 prot_P56779 [chloroplast] + 0.00150243 prot_P56781 [chloroplast] + 0.0025454 prot_P56782 [chloroplast] + 0.00239724 prot_P56790 [chloroplast] + 0.00163125 prot_P60129 [chloroplast] + 0.00139477 prot_P61839 [chloroplast] + 0.00161446 prot_P62095 [chloroplast] + 0.00152104 prot_P62100 [chloroplast] + 0.00138054 prot_P62109 [chloroplast] + 0.00172321 prot_P62113 [chloroplast] -> O2, oxygen [chloroplast] + 4 H+, proton [thylakoidLumen] + 2 Plastoquinol-9 [chloroplast]
   Genes: ATTaz_0_CG10190 and ATTaz_0_CG10310 and ATTaz_0_CG10360 and ATTaz_0_CG10570 and ATTaz_0_CG10850 and ATTaz_0_1G15460 and ATTaz_0_1G42060 and ATTaz_0_1G59500 and ATTaz_0_1G70150 and ATTaz_0_2G13910 and ATTaz_0_2G29660 and ATTaz_0_3G30370 and ATTaz_0_4G14310 and ATTaz_0_5G64940 and AtCg00070 and AtCg00080 and AtCg00220 and AtCg00300 and AtCg00550 and AtCg00560 and AtCg00570 and AtCg00580 and AtCg00690 and AtCg00700

1080. photosystem II, EC 1.10.3.9
   2 H2O, water [chloroplast] + 4 H+, proton [chloroplast] + 4 Photon [chloroplast] + 2 Plastoquinone-9 [chloroplast] + 0.00851752 prot_G00277 [chloroplast] + 0.00847227 prot_G00279 [chloroplast] + 0.0043989 prot_G00287 [chloroplast] + 0.00585607 prot_G00307 [chloroplast] + 0.00411388 prot_G00566 [chloroplast] + 0.00354605 prot_G00567 [chloroplast] + 0.00334461 prot_G00915 [chloroplast] + 0.00747528 prot_G01159 [chloroplast] + 0.0106272 prot_G01304 [chloroplast] + 0.0170967 prot_G01597 [chloroplast] + 0.011025 prot_G01648 [chloroplast] + 0.00340117 prot_G01676 [chloroplast] + 0.0266649 prot_G01705 [chloroplast] + 0.0114665 prot_G01724 [chloroplast] + 0.00342562 prot_P56779 [chloroplast] + 0.00150243 prot_P56781 [chloroplast] + 0.0025454 prot_P56782 [chloroplast] + 0.00239724 prot_P56790 [chloroplast] + 0.00163125 prot_P60129 [chloroplast] + 0.00139477 prot_P61839 [chloroplast] + 0.00161446 prot_P62095 [chloroplast] + 0.00152104 prot_P62100 [chloroplast] + 0.00138054 prot_P62109 [chloroplast] + 0.00172321 prot_P62113 [chloroplast] -> O2, oxygen [chloroplast] + 4 H+, proton [thylakoidLumen] + 2 Plastoquinol-9 [chloroplast]
   Genes: ATTaz_0_CG10190 and ATTaz_0_CG10310 and ATTaz_0_CG10360 and ATTaz_0_CG10560 and ATTaz_0_CG10860 and ATTaz_0_1G15460 and ATTaz_0_1G42060 and ATTaz_0_1G59500 and ATTaz_0_1G70150 and ATTaz_0_2G13910 and ATTaz_0_2G29660 and ATTaz_0_3G30370 and ATTaz_0_4G14310 and ATTaz_0_5G64940 and AtCg00070 and AtCg00080 and AtCg00220 and AtCg00300 and AtCg00550 and AtCg00560 and AtCg00570 and AtCg00580 and AtCg00690 and AtCg00700

1081. photosystem II, EC 1.10.3.9
   2 H2O, water [chloroplast] + 4 H+, proton [chloroplast] + 4 Photon [chloroplast] + 2 Plastoquinone-9 [chloroplast] + 0.00851752 prot_G00277 [chloroplast] + 0.00847227 prot_G00279 [chloroplast] + 0.0043989 prot_G00287 [chloroplast] + 0.00585607 prot_G00307 [chloroplast] + 0.00411388 prot_G00566 [chloroplast] + 0.00354605 prot_G00567 [chloroplast] + 0.00334461 prot_G00915 [chloroplast] + 0.00747528 prot_G01159 [chloroplast] + 0.0106272 prot_G01304 [chloroplast] + 0.0170967 prot_G01604 [chloroplast] + 0.00340117 prot_G01626 [chloroplast] + 0.00884852 prot_G01678 [chloroplast] + 0.0118793 prot_G01703 [chloroplast] + 0.0266649 prot_G01705 [chloroplast] + 0.00342562 prot_P56779 [chloroplast] + 0.00150243 prot_P56781 [chloroplast] + 0.0025454 prot_P56782 [chloroplast] + 0.00239724 prot_P56790 [chloroplast] + 0.00163125 prot_P60129 [chloroplast] + 0.00139477 prot_P61839 [chloroplast] + 0.00161446 prot_P62095 [chloroplast] + 0.00152104 prot_P62100 [chloroplast] + 0.00138054 prot_P62109 [chloroplast] + 0.00172321 prot_P62113 [chloroplast] -> O2, oxygen [chloroplast] + 4 H+, proton [thylakoidLumen] + 2 Plastoquinol-9 [chloroplast]
   Genes: ATTaz_0_CG10110 and ATTaz_0_CG10250 and ATTaz_0_CG10360 and ATTaz_0_CG10710 and ATTaz_0_CG10850 and ATTaz_0_1G15460 and ATTaz_0_1G42060 and ATTaz_0_1G59500 and ATTaz_0_1G70150 and ATTaz_0_2G13910 and ATTaz_0_2G29660 and ATTaz_0_3G30370 and ATTaz_0_4G14310 and ATTaz_0_5G64940 and AtCg00070 and AtCg00080 and AtCg00220 and AtCg00300 and AtCg00550 and AtCg00560 and AtCg00570 and AtCg00580 and AtCg00690 and AtCg00700

1082. photosystem II, EC 1.10.3.9
   2 H2O, water [chloroplast] + 4 H+, proton [chloroplast] + 4 Photon [chloroplast] + 2 Plastoquinone-9 [chloroplast] + 0.00851752 prot_G00277 [chloroplast] + 0.00847227 prot_G00279 [chloroplast] + 0.0043989 prot_G00287 [chloroplast] + 0.00585607 prot_G00307 [chloroplast] + 0.00411388 prot_G00566 [chloroplast] + 0.00354605 prot_G00567 [chloroplast] + 0.00334461 prot_G00915 [chloroplast] + 0.00747528 prot_G01159 [chloroplast] + 0.0106272 prot_G01304 [chloroplast] + 0.0170967 prot_G01589 [chloroplast] + 0.00340117 prot_G01676 [chloroplast] + 0.00884852 prot_G01678 [chloroplast] + 0.0118793 prot_G01703 [chloroplast] + 0.0266649 prot_G01705 [chloroplast] + 0.00342562 prot_P56779 [chloroplast] + 0.00150243 prot_P56781 [chloroplast] + 0.0025454 prot_P56782 [chloroplast] + 0.00239724 prot_P56790 [chloroplast] + 0.00163125 prot_P60129 [chloroplast] + 0.00139477 prot_P61839 [chloroplast] + 0.00161446 prot_P62095 [chloroplast] + 0.00152104 prot_P62100 [chloroplast] + 0.00138054 prot_P62109 [chloroplast] + 0.00172321 prot_P62113 [chloroplast] -> O2, oxygen [chloroplast] + 4 H+, proton [thylakoidLumen] + 2 Plastoquinol-9 [chloroplast]
   Genes: ATTaz_0_CG10110 and ATTaz_0_CG10250 and ATTaz_0_CG10360 and ATTaz_0_CG10700 and ATTaz_0_CG10860 and ATTaz_0_1G15460 and ATTaz_0_1G42060 and ATTaz_0_1G59500 and ATTaz_0_1G70150 and ATTaz_0_2G13910 and ATTaz_0_2G29660 and ATTaz_0_3G30370 and ATTaz_0_4G14310 and ATTaz_0_5G64940 and AtCg00070 and AtCg00080 and AtCg00220 and AtCg00300 and AtCg00550 and AtCg00560 and AtCg00570 and AtCg00580 and AtCg00690 and AtCg00700

1083. photosystem II, EC 1.10.3.9
   2 H2O, water [chloroplast] + 4 H+, proton [chloroplast] + 4 Photon [chloroplast] + 2 Plastoquinone-9 [chloroplast] + 0.00851752 prot_G00277 [chloroplast] + 0.00847227 prot_G00279 [chloroplast] + 0.0043989 prot_G00287 [chloroplast] + 0.00585607 prot_G00307 [chloroplast] + 0.00411388 prot_G00566 [chloroplast] + 0.00354605 prot_G00567 [chloroplast] + 0.00334461 prot_G00915 [chloroplast] + 0.00747528 prot_G01159 [chloroplast] + 0.0106272 prot_G01304 [chloroplast] + 0.00340117 prot_G01624 [chloroplast] + 0.00884852 prot_G01678 [chloroplast] + 0.0118793 prot_G01703 [chloroplast] + 0.0266649 prot_G01705 [chloroplast] + 0.0170967 prot_G01706 [chloroplast] + 0.00342562 prot_P56779 [chloroplast] + 0.00150243 prot_P56781 [chloroplast] + 0.0025454 prot_P56782 [chloroplast] + 0.00239724 prot_P56790 [chloroplast] + 0.00163125 prot_P60129 [chloroplast] + 0.00139477 prot_P61839 [chloroplast] + 0.00161446 prot_P62095 [chloroplast] + 0.00152104 prot_P62100 [chloroplast] + 0.00138054 prot_P62109 [chloroplast] + 0.00172321 prot_P62113 [chloroplast] -> O2, oxygen [chloroplast] + 4 H+, proton [thylakoidLumen] + 2 Plastoquinol-9 [chloroplast]
   Genes: ATTaz_0_CG10110 and ATTaz_0_CG10250 and ATTaz_0_CG10360 and ATTaz_0_CG10570 and ATTaz_0_CG10990 and ATTaz_0_1G15460 and ATTaz_0_1G42060 and ATTaz_0_1G59500 and ATTaz_0_1G70150 and ATTaz_0_2G13910 and ATTaz_0_2G29660 and ATTaz_0_3G30370 and ATTaz_0_4G14310 and ATTaz_0_5G64940 and AtCg00070 and AtCg00080 and AtCg00220 and AtCg00300 and AtCg00550 and AtCg00560 and AtCg00570 and AtCg00580 and AtCg00690 and AtCg00700

1084. photosystem II, EC 1.10.3.9
   2 H2O, water [chloroplast] + 4 H+, proton [chloroplast] + 4 Photon [chloroplast] + 2 Plastoquinone-9 [chloroplast] + 0.00851752 prot_G00277 [chloroplast] + 0.00847227 prot_G00279 [chloroplast] + 0.0043989 prot_G00287 [chloroplast] + 0.00585607 prot_G00307 [chloroplast] + 0.00411388 prot_G00566 [chloroplast] + 0.00354605 prot_G00567 [chloroplast] + 0.00334461 prot_G00915 [chloroplast] + 0.00747528 prot_G01159 [chloroplast] + 0.0106272 prot_G01304 [chloroplast] + 0.0170967 prot_G01597 [chloroplast] + 0.00884852 prot_G01678 [chloroplast] + 0.00340117 prot_G01683 [chloroplast] + 0.0118793 prot_G01703 [chloroplast] + 0.0266649 prot_G01705 [chloroplast] + 0.00342562 prot_P56779 [chloroplast] + 0.00150243 prot_P56781 [chloroplast] + 0.0025454 prot_P56782 [chloroplast] + 0.00239724 prot_P56790 [chloroplast] + 0.00163125 prot_P60129 [chloroplast] + 0.00139477 prot_P61839 [chloroplast] + 0.00161446 prot_P62095 [chloroplast] + 0.00152104 prot_P62100 [chloroplast] + 0.00138054 prot_P62109 [chloroplast] + 0.00172321 prot_P62113 [chloroplast] -> O2, oxygen [chloroplast] + 4 H+, proton [thylakoidLumen] + 2 Plastoquinol-9 [chloroplast]
   Genes: ATTaz_0_CG10110 and ATTaz_0_CG10250 and ATTaz_0_CG10360 and ATTaz_0_CG10560 and ATTaz_0_CG11000 and ATTaz_0_1G15460 and ATTaz_0_1G42060 and ATTaz_0_1G59500 and ATTaz_0_1G70150 and ATTaz_0_2G13910 and ATTaz_0_2G29660 and ATTaz_0_3G30370 and ATTaz_0_4G14310 and ATTaz_0_5G64940 and AtCg00070 and AtCg00080 and AtCg00220 and AtCg00300 and AtCg00550 and AtCg00560 and AtCg00570 and AtCg00580 and AtCg00690 and AtCg00700

1085. photosystem II, EC 1.10.3.9
   2 H2O, water [chloroplast] + 4 H+, proton [chloroplast] + 4 Photon [chloroplast] + 2 Plastoquinone-9 [chloroplast] + 0.00851752 prot_G00277 [chloroplast] + 0.00847227 prot_G00279 [chloroplast] + 0.0043989 prot_G00287 [chloroplast] + 0.00585607 prot_G00307 [chloroplast] + 0.00411388 prot_G00566 [chloroplast] + 0.00354605 prot_G00567 [chloroplast] + 0.00334461 prot_G00915 [chloroplast] + 0.00747528 prot_G01159 [chloroplast] + 0.0106272 prot_G01304 [chloroplast] + 0.0170967 prot_G01604 [chloroplast] + 0.00340117 prot_G01626 [chloroplast] + 0.0118793 prot_G01641 [chloroplast] + 0.0266649 prot_G01705 [chloroplast] + 0.0114665 prot_G01724 [chloroplast] + 0.00342562 prot_P56779 [chloroplast] + 0.00150243 prot_P56781 [chloroplast] + 0.0025454 prot_P56782 [chloroplast] + 0.00239724 prot_P56790 [chloroplast] + 0.00163125 prot_P60129 [chloroplast] + 0.00139477 prot_P61839 [chloroplast] + 0.00161446 prot_P62095 [chloroplast] + 0.00152104 prot_P62100 [chloroplast] + 0.00138054 prot_P62109 [chloroplast] + 0.00172321 prot_P62113 [chloroplast] -> O2, oxygen [chloroplast] + 4 H+, proton [thylakoidLumen] + 2 Plastoquinol-9 [chloroplast]
   Genes: ATTaz_0_CG10050 and ATTaz_0_CG10310 and ATTaz_0_CG10360 and ATTaz_0_CG10710 and ATTaz_0_CG10850 and ATTaz_0_1G15460 and ATTaz_0_1G42060 and ATTaz_0_1G59500 and ATTaz_0_1G70150 and ATTaz_0_2G13910 and ATTaz_0_2G29660 and ATTaz_0_3G30370 and ATTaz_0_4G14310 and ATTaz_0_5G64940 and AtCg00070 and AtCg00080 and AtCg00220 and AtCg00300 and AtCg00550 and AtCg00560 and AtCg00570 and AtCg00580 and AtCg00690 and AtCg00700

1086. photosystem II, EC 1.10.3.9
   2 H2O, water [chloroplast] + 4 H+, proton [chloroplast] + 4 Photon [chloroplast] + 2 Plastoquinone-9 [chloroplast] + 0.00851752 prot_G00277 [chloroplast] + 0.00847227 prot_G00279 [chloroplast] + 0.0043989 prot_G00287 [chloroplast] + 0.00585607 prot_G00307 [chloroplast] + 0.00411388 prot_G00566 [chloroplast] + 0.00354605 prot_G00567 [chloroplast] + 0.00334461 prot_G00915 [chloroplast] + 0.00747528 prot_G01159 [chloroplast] + 0.0106272 prot_G01304 [chloroplast] + 0.0170967 prot_G01589 [chloroplast] + 0.0118793 prot_G01641 [chloroplast] + 0.00340117 prot_G01676 [chloroplast] + 0.0266649 prot_G01705 [chloroplast] + 0.0114665 prot_G01724 [chloroplast] + 0.00342562 prot_P56779 [chloroplast] + 0.00150243 prot_P56781 [chloroplast] + 0.0025454 prot_P56782 [chloroplast] + 0.00239724 prot_P56790 [chloroplast] + 0.00163125 prot_P60129 [chloroplast] + 0.00139477 prot_P61839 [chloroplast] + 0.00161446 prot_P62095 [chloroplast] + 0.00152104 prot_P62100 [chloroplast] + 0.00138054 prot_P62109 [chloroplast] + 0.00172321 prot_P62113 [chloroplast] -> O2, oxygen [chloroplast] + 4 H+, proton [thylakoidLumen] + 2 Plastoquinol-9 [chloroplast]
   Genes: ATTaz_0_CG10050 and ATTaz_0_CG10310 and ATTaz_0_CG10360 and ATTaz_0_CG10700 and ATTaz_0_CG10860 and ATTaz_0_1G15460 and ATTaz_0_1G42060 and ATTaz_0_1G59500 and ATTaz_0_1G70150 and ATTaz_0_2G13910 and ATTaz_0_2G29660 and ATTaz_0_3G30370 and ATTaz_0_4G14310 and ATTaz_0_5G64940 and AtCg00070 and AtCg00080 and AtCg00220 and AtCg00300 and AtCg00550 and AtCg00560 and AtCg00570 and AtCg00580 and AtCg00690 and AtCg00700

Subsystem: Lightreactions